Xylan Metabolism in an organism or community that the file does not name
Subsystem of SRR9220350.asm1 (Gibbons-Lab/2021_microbiome_course_data), a genome-scale metabolic model of an organism or community that the file does not name. It holds 4 reactions and 1 gene.
The model file names no subsystems; reactions are grouped by the subsystem or pathway that their identifiers have in BiGG, VMH, KEGG or MetaCyc, so a group may be only a fragment of its pathway.

1. Alpha-glucuronidase, de-branching xylan
   H2O + Xylan (4 backbone units, 1 glcur side chain) <-> D-Glucuronate + Xylotetraose  (cytosol)

2. Exo-xylosidase
   3 H2O + Xylotetraose <-> 4 D-Xylose  (cytosol)
   Genes: k141_114_141

3. Exo-xylosidase
   2 H2O + Xylotriose <-> 3 D-Xylose  (cytosol)
   Genes: k141_114_141

4. Exo-xylosidase
   H2O + Xylobiose <-> 2 D-Xylose  (cytosol)
   Genes: k141_114_141